One subsystem of AGORA2 Carnobacterium maltaromaticum DSM 20342, a genome-scale metabolic model of Carnobacterium maltaromaticum DSM 20342, version 2.01: 5 reactions and 9 genes.

- L-cysteinylglycine + H2O => L-cysteine + Glycine in the cytosol. Alanyl Aminopeptidase (Cys-Gly) (EC 3.4.11.1, 3.4.11.2, 3.4.11.23, 3.4.13.-, 3.4.13.18), encoded by (BR77_RS15760 or BR77_RS07440) or BR77_RS01000. Rhea 28786; KEGG R00899; MetaNetX MNXR95828.
- ATP + L-cysteine + L-glutamate => ADP + gamma-L-Glutamyl-L-cysteine + H+ + phosphate in the cytosol. Gamma-Glutamylcysteine Synthetase (EC 6.3.2.2), encoded by BR77_RS00405 or BR77_RS18445 or BR77_RS04545 or BR77_RS18440. Rhea 13288; KEGG R00894; MetaNetX MNXR100074.
- ATP + gamma-L-Glutamyl-L-cysteine + Glycine => ADP + Reduced glutathione + H+ + phosphate in the cytosol. Glutathione Synthetase (EC 6.3.2.3), encoded by BR77_RS18440 or BR77_RS04545 or BR77_RS00405 or BR77_RS18445. Rhea 13560; KEGG R00497; MetaNetX MNXR100450.
- 2 Reduced glutathione + Hydrogen peroxide => Oxidized glutathione + 2 H2O in the cytosol. Glutathione Peroxidase (EC 1.11.1.9), encoded by BR77_RS11560. MetaNetX MNXR2828.
- 2 Reduced glutathione + NADP+ <=> Oxidized glutathione + H+ + NADPH in the cytosol. glutathione disulfide reductase (EC 1.8.1.7), encoded by BR77_RS14570. MetaNetX MNXR2826.

Subsystem: Glutathione metabolism